Biosynthesis of cofactors - Labilibaculum antarcticum (part 1 of 2)
KEGG pathway mbas01240
Organism: Labilibaculum antarcticum (Prokaryotes > Bacteria > Bacteroidota > Labilibaculum)
Derived from the reference map by orthology, which does not show that the pathway is active here.
Class: Pathway map

[Heme biosynthesis, plants and bacteria, glutamate => heme (module M00121, complete in this genome)]
(1) L-Glutamate => L-Glutamyl-tRNA(Glu). tRNA(Glu) + L-Glutamate + ATP <=> L-Glutamyl-tRNA(Glu) + Diphosphate + AMP (R05578, EC 6.1.1.17). Catalysed by glutamyl-tRNA synthetase: ALGA_1968.
(2) L-Glutamyl-tRNA(Glu) => (S)-4-Amino-5-oxopentanoate. L-Glutamyl-tRNA(Glu) + NADPH + H+ <=> (S)-4-Amino-5-oxopentanoate + tRNA(Glu) + NADP+ (R04109, EC 1.2.1.70). Catalysed by glutamyl-tRNA reductase: ALGA_3940.
(3) (S)-4-Amino-5-oxopentanoate => 5-Aminolevulinate. 5-Aminolevulinate <=> (S)-4-Amino-5-oxopentanoate (R02272, EC 5.4.3.8). Catalysed by glutamate-1-semialdehyde 2,1-aminomutase: ALGA_3951.
(4) 5-Aminolevulinate => Porphobilinogen. 2 5-Aminolevulinate <=> Porphobilinogen + 2 H2O (R00036, EC 4.2.1.24). Catalysed by porphobilinogen synthase: ALGA_3942.
(5) Porphobilinogen => Hydroxymethylbilane. 4 Porphobilinogen + H2O <=> Hydroxymethylbilane + 4 Ammonia (R00084, EC 2.5.1.61). Catalysed by hydroxymethylbilane synthase: ALGA_3941.
(6) Hydroxymethylbilane => Uroporphyrinogen III. Hydroxymethylbilane <=> Uroporphyrinogen III + H2O (R03165, EC 4.2.1.75). Catalysed by uroporphyrinogen-III synthase: ALGA_1767, ALGA_3952.
(7) Uroporphyrinogen III => Coproporphyrinogen III. Uroporphyrinogen III <=> Coproporphyrinogen III + 4 CO2 (R03197, EC 4.1.1.37). Catalysed by uroporphyrinogen decarboxylase: ALGA_0304, ALGA_2906, ALGA_2910, ALGA_3943.
(8) Coproporphyrinogen III => Protoporphyrinogen IX. Coproporphyrinogen III + Oxygen <=> Protoporphyrinogen IX + 2 CO2 + 2 H2O (R03220, EC 1.3.3.3). Catalysed by coproporphyrinogen III oxidase: ALGA_0861. Alternatively: Coproporphyrinogen III + 2 S-Adenosyl-L-methionine <=> Protoporphyrinogen IX + 2 CO2 + 2 L-Methionine + 2 5'-Deoxyadenosine (R06895, EC 1.3.98.3). Catalysed by oxygen-independent coproporphyrinogen III oxidase: ALGA_1549.
(9) Protoporphyrinogen IX => Protoporphyrin. Protoporphyrinogen IX + 3 Oxygen <=> Protoporphyrin + 3 Hydrogen peroxide (R03222, EC 1.3.3.4). Catalysed by protoporphyrinogen/coproporphyrinogen III oxidase: ALGA_0799. Alternatively: Protoporphyrinogen IX + 3 Quinone <=> Protoporphyrin + 3 Hydroquinone (R09489, EC 1.3.5.3). Catalysed by menaquinone-dependent protoporphyrinogen oxidase: ALGA_2896.
(10) Protoporphyrin => Heme. Protoporphyrin + Fe2+ <=> Heme + 2 H+ (R00310, EC 4.98.1.1). Catalysed by protoporphyrin/coproporphyrin ferrochelatase: ALGA_0862.

[Cobalamin biosynthesis, cobyrinate a,c-diamide => cobalamin (module M00122, complete in this genome)]
(1) Cob(II)yrinate a,c diamide => Adenosyl cobyrinate a,c diamide. 2 ATP + 2 Cob(II)yrinate a,c diamide + [Reduced NADPH---hemoprotein reductase] <=> 2 Triphosphate + 2 Adenosyl cobyrinate a,c diamide + [Oxidized NADPH---hemoprotein reductase] (R12184, EC 2.5.1.17). Catalysed by cob(I)alamin adenosyltransferase: ALGA_0811.
(2) Adenosyl cobyrinate a,c diamide => Adenosyl cobyrinate hexaamide. Adenosyl cobyrinate a,c diamide + 4 L-Glutamine + 4 ATP + 4 H2O <=> Adenosyl cobyrinate hexaamide + 4 L-Glutamate + 4 Orthophosphate + 4 ADP (R05225, EC 6.3.5.10). Catalysed by adenosylcobyric acid synthase: ALGA_2434.
(3) Adenosyl cobyrinate hexaamide => Adenosyl cobinamide. ATP + Adenosyl cobyrinate hexaamide + (R)-1-Aminopropan-2-ol <=> ADP + Orthophosphate + Adenosyl cobinamide (R07302, EC 6.3.1.10). Catalysed by adenosylcobinamide-phosphate synthase: ALGA_3990.
(4) Adenosyl cobinamide => Adenosyl cobinamide phosphate. Adenosyl cobinamide + ATP <=> Adenosyl cobinamide phosphate + ADP (R05221, EC 2.7.1.156). Catalysed by adenosylcobinamide kinase / adenosylcobinamide-phosphate guanylyltransferase: ALGA_3989. Alternatively: Adenosyl cobinamide + GTP <=> Adenosyl cobinamide phosphate + GDP (R06558, EC 2.7.1.156). Catalysed by adenosylcobinamide kinase / adenosylcobinamide-phosphate guanylyltransferase: ALGA_3989.
- Alternative to steps 3-4: Adenosyl cobyrinate hexaamide => Adenosyl cobinamide phosphate. Adenosyl cobyrinate hexaamide + D-1-Aminopropan-2-ol O-phosphate + ATP <=> Adenosyl cobinamide phosphate + ADP + Orthophosphate (R06529, EC 6.3.1.10). Catalysed by adenosylcobinamide-phosphate synthase: ALGA_3990.
(5) Adenosyl cobinamide phosphate => Adenosine-GDP-cobinamide. Adenosyl cobinamide phosphate + GTP <=> Adenosine-GDP-cobinamide + Diphosphate (R05222, EC 2.7.7.62). Catalysed by adenosylcobinamide kinase / adenosylcobinamide-phosphate guanylyltransferase: ALGA_3989.
(6) New starting compound: Dimethylbenzimidazole => N1-(5-Phospho-alpha-D-ribosyl)-5,6-dimethylbenzimidazole. Nicotinate D-ribonucleotide + Dimethylbenzimidazole <=> Nicotinate + N1-(5-Phospho-alpha-D-ribosyl)-5,6-dimethylbenzimidazole + H+ (R04148, EC 2.4.2.21). Catalysed by nicotinate-nucleotide--dimethylbenzimidazole phosphoribosyltransferase: ALGA_3986, ALGA_3987.
(7) N1-(5-Phospho-alpha-D-ribosyl)-5,6-dimethylbenzimidazole => alpha-Ribazole. N1-(5-Phospho-alpha-D-ribosyl)-5,6-dimethylbenzimidazole + H2O <=> alpha-Ribazole + Orthophosphate (R04594, EC 3.1.3.73). Catalysed by alpha-ribazole phosphatase: ALGA_3984.
(8) Adenosine-GDP-cobinamide + alpha-Ribazole => Cobamide coenzyme. Cobamide coenzyme + GMP <=> Adenosine-GDP-cobinamide + alpha-Ribazole (R05223, EC 2.7.8.26). Catalysed by adenosylcobinamide-GDP ribazoletransferase: ALGA_3985.

[Pimeloyl-ACP biosynthesis, BioC-BioH pathway, malonyl-ACP => pimeloyl-ACP (module M00572, complete in this genome)]
(1) Malonyl-[acyl-carrier protein] => Malonyl-[acp] methyl ester. S-Adenosyl-L-methionine + Malonyl-[acyl-carrier protein] <=> S-Adenosyl-L-homocysteine + Malonyl-[acp] methyl ester (R09543, EC 2.1.1.197). Catalysed by malonyl-CoA O-methyltransferase: ALGA_4007.
(2) Malonyl-[acp] methyl ester => 3-Ketoglutaryl-[acp] methyl ester. Malonyl-[acp] methyl ester + Malonyl-[acyl-carrier protein] <=> 3-Ketoglutaryl-[acp] methyl ester + CO2 + Acyl-carrier protein (R10115, EC 2.3.1.179, 2.3.1.41). Catalysed by 3-oxoacyl-[acyl-carrier-protein] synthase I: ALGA_4144, ALGA_4168; 3-oxoacyl-[acyl-carrier-protein] synthase II: ALGA_2243, ALGA_4210.
(3) 3-Ketoglutaryl-[acp] methyl ester => 3-Hydroxyglutaryl-[acp] methyl ester. 3-Ketoglutaryl-[acp] methyl ester + NADPH + H+ <=> 3-Hydroxyglutaryl-[acp] methyl ester + NADP+ (R10116, EC 1.1.1.100). Catalysed by 3-oxoacyl-[acyl-carrier protein] reductase: ALGA_1202, ALGA_3397, ALGA_3751, ALGA_4143.
(4) 3-Hydroxyglutaryl-[acp] methyl ester => Enoylglutaryl-[acp] methyl ester. 3-Hydroxyglutaryl-[acp] methyl ester <=> Enoylglutaryl-[acp] methyl ester + H2O (R10117, EC 4.2.1.59). Catalysed by 3-hydroxyacyl-[acyl-carrier-protein] dehydratase: ALGA_4160.
(5) Enoylglutaryl-[acp] methyl ester => Glutaryl-[acp] methyl ester. Enoylglutaryl-[acp] methyl ester + NADPH + H+ <=> Glutaryl-[acp] methyl ester + NADP+ (R10118, EC 1.3.1.10). Catalysed by enoyl-[acyl-carrier protein] reductase I: ALGA_0636.
(6) Glutaryl-[acp] methyl ester => 3-Ketopimeloyl-[acp] methyl ester. Glutaryl-[acp] methyl ester + Malonyl-[acyl-carrier protein] <=> 3-Ketopimeloyl-[acp] methyl ester + CO2 + Acyl-carrier protein (R10119, EC 2.3.1.179, 2.3.1.41). Catalysed by 3-oxoacyl-[acyl-carrier-protein] synthase I: ALGA_4144, ALGA_4168; 3-oxoacyl-[acyl-carrier-protein] synthase II: ALGA_2243, ALGA_4210.
(7) 3-Ketopimeloyl-[acp] methyl ester => 3-Hydroxypimeloyl-[acp] methyl ester. 3-Ketopimeloyl-[acp] methyl ester + NADPH + H+ <=> 3-Hydroxypimeloyl-[acp] methyl ester + NADP+ (R10120, EC 1.1.1.100). Catalysed by 3-oxoacyl-[acyl-carrier protein] reductase: ALGA_1202, ALGA_3397, ALGA_3751, ALGA_4143.
(8) 3-Hydroxypimeloyl-[acp] methyl ester => Enoylpimeloyl-[acp] methyl ester. 3-Hydroxypimeloyl-[acp] methyl ester <=> Enoylpimeloyl-[acp] methyl ester + H2O (R10121, EC 4.2.1.59). Catalysed by 3-hydroxyacyl-[acyl-carrier-protein] dehydratase: ALGA_4160.
(9) Enoylpimeloyl-[acp] methyl ester => Pimeloyl-[acyl-carrier protein] methyl ester. Enoylpimeloyl-[acp] methyl ester + NADPH + H+ <=> Pimeloyl-[acyl-carrier protein] methyl ester + NADP+ (R10122, EC 1.3.1.10). Catalysed by enoyl-[acyl-carrier protein] reductase I: ALGA_0636.
(10) Pimeloyl-[acyl-carrier protein] methyl ester => Pimeloyl-[acyl-carrier protein]. Pimeloyl-[acyl-carrier protein] methyl ester + H2O <=> Pimeloyl-[acyl-carrier protein] + Methanol (R09725, EC 3.1.1.85). Catalysed by pimeloyl-[acyl-carrier protein] methyl ester esterase: ALGA_4006.

[De novo pyrimidine biosynthesis, glutamine (+ PRPP) => UMP (module M00051, complete in this genome)]
(1) L-Glutamine => Carbamoyl phosphate. 2 ATP + L-Glutamine + HCO3- + H2O <=> 2 ADP + Orthophosphate + L-Glutamate + Carbamoyl phosphate (R00575, EC 6.3.5.5). Catalysed by carbamoyl-phosphate synthase large subunit: ALGA_3631, ALGA_4032; carbamoyl-phosphate synthase small subunit: ALGA_4033.
(2) Carbamoyl phosphate => N-Carbamoyl-L-aspartate. Carbamoyl phosphate + L-Aspartate <=> Orthophosphate + N-Carbamoyl-L-aspartate (R01397, EC 2.1.3.2). Catalysed by aspartate carbamoyltransferase catalytic subunit: ALGA_0004; aspartate carbamoyltransferase regulatory subunit: ALGA_0005.
(3) N-Carbamoyl-L-aspartate => (S)-Dihydroorotate. (S)-Dihydroorotate + H2O <=> N-Carbamoyl-L-aspartate (R01993, EC 3.5.2.3). Catalysed by dihydroorotase: ALGA_2319.
(4) (S)-Dihydroorotate => Orotate. (S)-Dihydroorotate + Fumarate <=> Orotate + Succinate (R01867, EC 1.3.98.1). Catalysed by dihydroorotate dehydrogenase (fumarate): ALGA_0168, ALGA_1617, ALGA_2539. Alternatively: (S)-Dihydroorotate + Quinone <=> Orotate + Hydroquinone (R01868, EC 1.3.5.2). Catalysed by dihydroorotate dehydrogenase: ALGA_3774. Alternatively: (S)-Dihydroorotate + NAD+ <=> Orotate + H+ + NADH (R01869, EC 1.3.1.14). Catalysed by dihydroorotate dehydrogenase electron transfer subunit: ALGA_3993; dihydroorotate dehydrogenase (NAD+) catalytic subunit: ALGA_3992.
(5) Orotate + 5-Phospho-alpha-D-ribose 1-diphosphate => Orotidine 5'-phosphate. Orotidine 5'-phosphate + Diphosphate <=> Orotate + 5-Phospho-alpha-D-ribose 1-diphosphate (R01870, EC 2.4.2.10). Catalysed by orotate phosphoribosyltransferase: ALGA_1193.
(6) Orotidine 5'-phosphate => UMP. Orotidine 5'-phosphate <=> UMP + CO2 (R00965, EC 4.1.1.23). Catalysed by orotidine-5'-phosphate decarboxylase: ALGA_2182.

[Tetrahydrofolate biosynthesis, GTP => THF (module M00126, complete in this genome)]
(1) GTP => Formamidopyrimidine nucleoside triphosphate. GTP + H2O <=> Formamidopyrimidine nucleoside triphosphate (R00428, EC 3.5.4.16). Catalysed by GTP cyclohydrolase IA: ALGA_1068.
(2) Formamidopyrimidine nucleoside triphosphate => 2,5-Diaminopyrimidine nucleoside triphosphate. Formamidopyrimidine nucleoside triphosphate + H2O <=> 2,5-Diaminopyrimidine nucleoside triphosphate + Formate (R05046, EC 3.5.4.16). Catalysed by GTP cyclohydrolase IA: ALGA_1068.
(3) 2,5-Diaminopyrimidine nucleoside triphosphate <=> 2,5-Diamino-6-(5'-triphosphoryl-3',4'-trihydroxy-2'-oxopentyl)-amino-4-oxopyrimidine (R05048, EC 3.5.4.16). Catalysed by GTP cyclohydrolase IA: ALGA_1068.
(4) 2,5-Diamino-6-(5'-triphosphoryl-3',4'-trihydroxy-2'-oxopentyl)-amino-4-oxopyrimidine => 7,8-Dihydroneopterin 3'-triphosphate. 7,8-Dihydroneopterin 3'-triphosphate + H2O <=> 2,5-Diamino-6-(5'-triphosphoryl-3',4'-trihydroxy-2'-oxopentyl)-amino-4-oxopyrimidine (R04639, EC 3.5.4.16). Catalysed by GTP cyclohydrolase IA: ALGA_1068.
(5) 7,8-Dihydroneopterin 3'-triphosphate => Dihydroneopterin phosphate. Reaction R04638. No gene is listed for this step.
(6) Dihydroneopterin phosphate => 7,8-Dihydroneopterin. Reaction R04621. No gene is listed for this step.
- Alternative to steps 5-6: 7,8-Dihydroneopterin 3'-triphosphate => 7,8-Dihydroneopterin. 7,8-Dihydroneopterin 3'-triphosphate + 3 H2O <=> 7,8-Dihydroneopterin + 3 Orthophosphate (R04620, EC 3.1.3.1). Catalysed by alkaline phosphatase: ALGA_0334, ALGA_1602.
(7) 7,8-Dihydroneopterin => 6-(Hydroxymethyl)-7,8-dihydropterin. 7,8-Dihydroneopterin <=> Glycolaldehyde + 6-(Hydroxymethyl)-7,8-dihydropterin (R03504, EC 4.1.2.25). Catalysed by 7,8-dihydroneopterin aldolase/epimerase/oxygenase: ALGA_1970.
(8) 6-(Hydroxymethyl)-7,8-dihydropterin => 6-Hydroxymethyl-7,8-dihydropterin diphosphate. ATP + 6-(Hydroxymethyl)-7,8-dihydropterin <=> AMP + 6-Hydroxymethyl-7,8-dihydropterin diphosphate (R03503, EC 2.7.6.3). Catalysed by 2-amino-4-hydroxy-6-hydroxymethyldihydropteridine diphosphokinase: ALGA_1430, ALGA_3593.
(9) From the product of step 7: 6-(Hydroxymethyl)-7,8-dihydropterin => Dihydropteroate. 6-(Hydroxymethyl)-7,8-dihydropterin + 4-Aminobenzoate <=> Dihydropteroate + H2O (R03066, EC 2.5.1.15). Catalysed by dihydropteroate synthase: ALGA_0141.
(10) From the product of step 8: 6-Hydroxymethyl-7,8-dihydropterin diphosphate => Dihydropteroate. 6-Hydroxymethyl-7,8-dihydropterin diphosphate + 4-Aminobenzoate <=> Diphosphate + Dihydropteroate (R03067, EC 2.5.1.15). Catalysed by dihydropteroate synthase: ALGA_0141.
(11) Dihydropteroate => Dihydrofolate. ATP + Dihydropteroate + L-Glutamate <=> ADP + Orthophosphate + Dihydrofolate (R02237, EC 6.3.2.12, 6.3.2.17). Catalysed by dihydrofolate synthase / folylpolyglutamate synthase: ALGA_0988.
(12) Dihydrofolate <=> Tetrahydrofolate. Tetrahydrofolate + NAD+ <=> Dihydrofolate + NADH + H+ (R00936, EC 1.5.1.3). Catalysed by dihydrofolate reductase: ALGA_1330. Alternatively: Tetrahydrofolate + NADP+ <=> Dihydrofolate + NADPH + H+ (R00939, EC 1.5.1.3). Catalysed by dihydrofolate reductase: ALGA_1330.

[Pyrimidine ribonucleotide biosynthesis, UMP => UDP/UTP,CDP/CTP (module M00052, complete in this genome)]
(1) UMP <=> UDP. ATP + UMP <=> ADP + UDP (R00158, EC 2.7.4.22). Catalysed by uridylate kinase: ALGA_1511.
(2) UDP <=> UTP. ATP + UDP <=> ADP + UTP (R00156, EC 2.7.4.6). Catalysed by nucleoside-diphosphate kinase: ALGA_2806.
(3) UTP => CTP. ATP + UTP + Ammonia <=> ADP + Orthophosphate + CTP (R00571, EC 6.3.4.2). Catalysed by CTP synthase: ALGA_0516. Alternatively: ATP + UTP + L-Glutamine + H2O <=> ADP + Orthophosphate + CTP + L-Glutamate (R00573, EC 6.3.4.2). Catalysed by CTP synthase: ALGA_0516.
(4) CTP <=> CDP. ATP + CDP <=> ADP + CTP (R00570, EC 2.7.4.6). Catalysed by nucleoside-diphosphate kinase: ALGA_2806.

[NAD biosynthesis, aspartate => quinolinate => NAD (module M00115, complete in this genome)]
(1) L-Aspartate => Iminoaspartate. L-Aspartate + Oxygen <=> Iminoaspartate + Hydrogen peroxide (R00481, EC 1.4.3.16). Catalysed by L-aspartate oxidase: ALGA_0611.
(2) Iminoaspartate => Quinolinate. Quinolinate + 2 H2O + Orthophosphate <=> Iminoaspartate + Glycerone phosphate (R04292, EC 2.5.1.72). Catalysed by quinolinate synthase: ALGA_3732.
(3) Quinolinate => Nicotinate D-ribonucleotide. Nicotinate D-ribonucleotide + Diphosphate + CO2 <=> Quinolinate + 5-Phospho-alpha-D-ribose 1-diphosphate (R03348, EC 2.4.2.19). Catalysed by nicotinate-nucleotide pyrophosphorylase (carboxylating): ALGA_0612.
(4) Nicotinate D-ribonucleotide => Deamino-NAD+. ATP + Nicotinate D-ribonucleotide <=> Diphosphate + Deamino-NAD+ (R03005, EC 2.7.7.18). Catalysed by nicotinate-nucleotide adenylyltransferase: ALGA_2649.
(5) Deamino-NAD+ => NAD+. ATP + Deamino-NAD+ + L-Glutamine + H2O <=> AMP + Diphosphate + NAD+ + L-Glutamate (R00257, EC 6.3.5.1). Catalysed by NAD+ synthase (glutamine-hydrolysing): ALGA_2377.

[Coenzyme A biosynthesis, pantothenate => CoA (module M00120, complete in this genome)]
(1) Pantothenate => D-4'-Phosphopantothenate. ATP + Pantothenate <=> ADP + D-4'-Phosphopantothenate (R03018, EC 2.7.1.33). Catalysed by type III pantothenate kinase: ALGA_2300, ALGA_2679.
(2) D-4'-Phosphopantothenate => (R)-4'-Phosphopantothenoyl-L-cysteine. CTP + D-4'-Phosphopantothenate + L-Cysteine <=> CMP + Diphosphate + (R)-4'-Phosphopantothenoyl-L-cysteine (R04231, EC 6.3.2.5). Catalysed by phosphopantothenate---cysteine ligase (CTP): ALGA_0639.
(3) (R)-4'-Phosphopantothenoyl-L-cysteine => Pantetheine 4'-phosphate. (R)-4'-Phosphopantothenoyl-L-cysteine <=> Pantetheine 4'-phosphate + CO2 (R03269, EC 4.1.1.36). Catalysed by phosphopantothenoylcysteine decarboxylase: ALGA_0640.
(4) Pantetheine 4'-phosphate => Dephospho-CoA. ATP + Pantetheine 4'-phosphate <=> Diphosphate + Dephospho-CoA (R03035, EC 2.7.7.3). Catalysed by pantetheine-phosphate adenylyltransferase: ALGA_1187.
(5) Dephospho-CoA => CoA. ATP + Dephospho-CoA <=> ADP + CoA (R00130, EC 2.7.1.24). Catalysed by dephospho-CoA kinase: ALGA_3247.

[Biotin biosynthesis, pimeloyl-ACP/CoA => biotin (module M00123, complete in this genome)]
(1) Pimeloyl-[acyl-carrier protein] => 8-Amino-7-oxononanoate. Pimeloyl-[acyl-carrier protein] + L-Alanine <=> 8-Amino-7-oxononanoate + Acyl-carrier protein + CO2 (R10124, EC 2.3.1.47). Catalysed by 8-amino-7-oxononanoate synthase: ALGA_4005.
(2) New starting compound: Pimeloyl-CoA => 8-Amino-7-oxononanoate. Pimeloyl-CoA + L-Alanine <=> 8-Amino-7-oxononanoate + CoA + CO2 (R03210, EC 2.3.1.47). Catalysed by 8-amino-7-oxononanoate synthase: ALGA_4005.
(3) 8-Amino-7-oxononanoate => 7,8-Diaminononanoate. S-Adenosyl-L-methionine + 8-Amino-7-oxononanoate <=> S-Adenosyl-4-methylthio-2-oxobutanoate + 7,8-Diaminononanoate (R03231, EC 2.6.1.62). Catalysed by adenosylmethionine---8-amino-7-oxononanoate aminotransferase: ALGA_4004.
(4) 7,8-Diaminononanoate => Dethiobiotin. ATP + 7,8-Diaminononanoate + CO2 <=> ADP + Orthophosphate + Dethiobiotin (R03182, EC 6.3.3.3). Catalysed by dethiobiotin synthetase: ALGA_4008.
(5) Dethiobiotin => Biotin. Dethiobiotin + Sulfur donor + 2 S-Adenosyl-L-methionine + 2 e- + 2 H+ <=> Biotin + 2 L-Methionine + 2 5'-Deoxyadenosine (R01078, EC 2.8.1.6). Catalysed by biotin synthase: ALGA_1051, ALGA_2637.

[Thiamine biosynthesis, archaea, AIR (+ NAD+) => TMP/TPP (module M00896, complete in this genome)]
(1) Glycine + NAD+ => ADP-5-ethyl-4-methylthiazole-2-carboxylate. NAD+ + Glycine + Hydrogen sulfide <=> Nicotinamide + ADP-5-ethyl-4-methylthiazole-2-carboxylate + 3 H2O (R12026, EC 2.4.2.59). Catalysed by sulfide-dependent adenosine diphosphate thiazole synthase: ALGA_3764.
(2) ADP-5-ethyl-4-methylthiazole-2-carboxylate => 2-(2-Carboxy-4-methylthiazol-5-yl)ethyl phosphate. Reaction R10711. No gene is listed for this step.
(3) New starting compound: Aminoimidazole ribotide => 4-Amino-2-methyl-5-(phosphooxymethyl)pyrimidine. Aminoimidazole ribotide + S-Adenosyl-L-methionine <=> 4-Amino-2-methyl-5-(phosphooxymethyl)pyrimidine + 5'-Deoxyadenosine + L-Methionine + Formate + CO (R03472, EC 4.1.99.17). Catalysed by phosphomethylpyrimidine synthase: ALGA_3766.
(4) 4-Amino-2-methyl-5-(phosphooxymethyl)pyrimidine => 4-Amino-5-hydroxymethyl-2-methylpyrimidine diphosphate. ATP + 4-Amino-2-methyl-5-(phosphooxymethyl)pyrimidine <=> ADP + 4-Amino-5-hydroxymethyl-2-methylpyrimidine diphosphate (R04509, EC 2.7.4.7). Catalysed by hydroxymethylpyrimidine/phosphomethylpyrimidine kinase: ALGA_3767.
(5) 4-Amino-5-hydroxymethyl-2-methylpyrimidine diphosphate + 2-(2-Carboxy-4-methylthiazol-5-yl)ethyl phosphate => Thiamin monophosphate. 4-Amino-5-hydroxymethyl-2-methylpyrimidine diphosphate + 2-(2-Carboxy-4-methylthiazol-5-yl)ethyl phosphate <=> Thiamin monophosphate + Diphosphate + CO2 (R10712, EC 2.5.1.3). Catalysed by thiamine-phosphate pyrophosphorylase: ALGA_3765.
(6) Thiamin monophosphate => Thiamin diphosphate. ATP + Thiamin monophosphate <=> ADP + Thiamin diphosphate (R00617, EC 2.7.4.16). Catalysed by thiamine-monophosphate kinase: ALGA_2040.

[Adenine ribonucleotide biosynthesis, IMP => ADP,ATP (module M00049, complete in this genome)]
(1) IMP => N6-(1,2-Dicarboxyethyl)-AMP. GTP + IMP + L-Aspartate <=> GDP + Orthophosphate + N6-(1,2-Dicarboxyethyl)-AMP (R01135, EC 6.3.4.4). Catalysed by adenylosuccinate synthase: ALGA_0856.
(2) N6-(1,2-Dicarboxyethyl)-AMP => AMP. N6-(1,2-Dicarboxyethyl)-AMP <=> Fumarate + AMP (R01083, EC 4.3.2.2). Catalysed by adenylosuccinate lyase: ALGA_2720.
(3) AMP => ADP. ATP + AMP <=> 2 ADP (R00127, EC 2.7.4.3). Catalysed by adenylate kinase: ALGA_1286, ALGA_3191, ALGA_3978.
(4) ADP => ATP. ATP + NDP <=> ADP + Nucleoside triphosphate (R00331, EC 2.7.4.6). Catalysed by nucleoside-diphosphate kinase: ALGA_2806.

[Lipoic acid biosynthesis, plants and bacteria, octanoyl-ACP => dihydrolipoyl-E2/H (module M00881, complete in this genome)]
(1) Octanoyl-[acp] => [Lipoyl-carrier protein E2]-N6-octanoyl-L-lysine. Octanoyl-[acp] + Lipoyl-carrier protein E2 <=> [Lipoyl-carrier protein E2]-N6-octanoyl-L-lysine + Acyl-carrier protein (R12427, EC 2.3.1.181). Catalysed by lipoyl(octanoyl) transferase: ALGA_1300.
(2) [Lipoyl-carrier protein E2]-N6-octanoyl-L-lysine => Enzyme N6-(dihydrolipoyl)lysine. [Lipoyl-carrier protein E2]-N6-octanoyl-L-lysine + [Fe-S] cluster scaffold protein carrying a [4Fe-4S]2+ cluster + 2 S-Adenosyl-L-methionine + 2 Reduced [2Fe-2S] ferredoxin + 8 H+ <=> Enzyme N6-(dihydrolipoyl)lysine + [Fe-S] cluster scaffold protein + 2 Hydrogen sulfide + 4 Fe2+ + 2 L-Methionine + 2 5'-Deoxyadenosine + 2 Oxidized [2Fe-2S] ferredoxin (R12423, EC 2.8.1.8). Catalysed by lipoyl synthase: ALGA_1301.
(3) From the substrate of step 1: Octanoyl-[acp] => [Glycine cleavage system H]-N6-octanoyl-L-lysine. Octanoyl-[acp] + Glycine cleavage system H <=> [Glycine cleavage system H]-N6-octanoyl-L-lysine + Acyl-carrier protein (R12428, EC 2.3.1.181). Catalysed by lipoyl(octanoyl) transferase: ALGA_1300.
(4) [Glycine cleavage system H]-N6-octanoyl-L-lysine => Dihydrolipoylprotein. [Glycine cleavage system H]-N6-octanoyl-L-lysine + [Fe-S] cluster scaffold protein carrying a [4Fe-4S]2+ cluster + 2 S-Adenosyl-L-methionine + 2 Reduced [2Fe-2S] ferredoxin + 8 H+ <=> Dihydrolipoylprotein + [Fe-S] cluster scaffold protein + 2 Hydrogen sulfide + 4 Fe2+ + 2 L-Methionine + 2 5'-Deoxyadenosine + 2 Oxidized [2Fe-2S] ferredoxin (R12424, EC 2.8.1.8). Catalysed by lipoyl synthase: ALGA_1301.

[Riboflavin biosynthesis, plants and bacteria, GTP => riboflavin/FMN/FAD (module M00125, partly present)]
(1) GTP => 2,5-Diamino-6-(5-phospho-D-ribosylamino)pyrimidin-4(3H)-one. GTP + 4 H2O <=> Formate + 2,5-Diamino-6-(5-phospho-D-ribosylamino)pyrimidin-4(3H)-one + 2 Orthophosphate (R00425, EC 3.5.4.25). Catalysed by 3,4-dihydroxy 2-butanone 4-phosphate synthase / GTP cyclohydrolase II: ALGA_2096.
